Methane metabolism in Streptococcus pyogenes M1 GAS
Subsystem of 160490.10 (emmamglass/PATHGENN), a genome-scale metabolic model of Streptococcus pyogenes M1 GAS. It holds 7 reactions and 6 genes.
The model file names no subsystems; reactions are grouped by the subsystem or pathway that their identifiers have in BiGG, VMH, KEGG or MetaCyc, so a group may be only a fragment of its pathway.
Identifiers like spy:SPy_1145 are KEGG genes, often of other species, which seem to stand in for this genome's matching genes.

1. 5,10-methylenetetrahydromethanopterin:glycine hydroxymethyltransferase, EC 2.1.2.-, 2.1.2.1
   H4MPT + L-Serine <=> 5,10-Methylenetetrahydromethanopterin + H2O + Glycine  (cytosol)
   Genes: spy:SPy_1145

2. S-FORMYLGLUTATHIONE-HYDROLASE-RXN, EC 3.1.2.12
   S-Formylglutathione + H2O <=> GSH + Formate + H+  (cytosol)
   Genes: pgi:PG_0425

3. (2S)-Lactyl-2-Diphospho-5'-Guanosine:7,8-Didemethyl-8-Hydroxy-5-Deazariboflavin Lactylphosphotransferase, EC 2.7.8.28
   7,8-didemethyl-8-hydroxy-5-deazariboflavin + lactyl-(2)-diphospho-(5')-guanosine => 10-[(2S,3S,4R)-5-{[(1S)-1-carboxylatoethyl phosphonato]oxy}-2,3,4-trihydroxypentyl]-8-hydroxy- 2,4-dioxo-2H,3H,4H,10H-pyrimido[4,5-b]quinolin-3-ide + H+ + GMP  (cytosol)
   Genes: msj:MSSAC_0660

4. L-glutamate:coenzyme F420-0 ligase (GDP-forming), EC 6.3.2.31
   10-[(2S,3S,4R)-5-{[(1S)-1-carboxylatoethyl phosphonato]oxy}-2,3,4-trihydroxypentyl]-8-hydroxy- 2,4-dioxo-2H,3H,4H,10H-pyrimido[4,5-b]quinolin-3-ide + L-Glutamate + GTP => Coenzyme F420-1 + Phosphate + GDP + H+  (cytosol)
   Genes: spz:M5005_Spy0443

5. L-glutamate:coenzyme F420-1 ligase (GDP-forming), EC 6.3.2.34
   Coenzyme F420-1 + L-Glutamate + GTP => Coenzyme F420 + Phosphate + GDP + H+  (cytosol)
   Genes: spz:M5005_Spy0443

6. Fructose-Bisphosphate Aldolase, Putative, EC 4.1.2.13
   Glycerone-phosphate + Glyceraldehyde3-phosphate <=> D-fructose-1,6-bisphosphate  (cytosol)
   Genes: spy:SPy_1889

7. Phosphofructokinase, EC 2.7.1.11
   ATP + D-fructose-6-phosphate <=> ADP + H+ + D-fructose-1,6-bisphosphate  (cytosol)
   Genes: spy:SPy_1283

Genes: spy:SPy_1145, pgi:PG_0425, spz:M5005_Spy0443, msj:MSSAC_0660, spy:SPy_1889, spy:SPy_1283